One subsystem of AGORA2 Bacteroides ovatus CL03T12C18, a genome-scale metabolic model of Bacteroides ovatus CL03T12C18, version 2.01: 33 reactions and 85 genes.

1. Alpha-Amylase, Extracellular (Glygn2 -> Glygn4), periplasmatic
   glycogen, structure 2 (glycogenin-1,6-{7[1,4-Glc], 4[1,4-Glc]}) + 8 H2O → 8 D-glucose + glycogen, structure 4 (glycogenin-1,6-{2[1,4-Glc], [1,4-Glc]})  (periplasm)

2. Oligo-1, 6-Glucosidase (Glygn4 -> Glygn5), Extracellular, periplasmatic
   glycogen, structure 4 (glycogenin-1,6-{2[1,4-Glc], [1,4-Glc]}) + H2O → D-glucose + glycogen, structure 5 (glycogenin-2[1,4-Glc])  (periplasm)

3. Glucoamylase, Extracellular (Glygn5 -> Malt), periplasmatic
   glycogen, structure 5 (glycogenin-2[1,4-Glc]) + H2O → Tyr-194 of apo-glycogenin protein (primer for glycogen synthesis) + Maltose  (periplasm)

4. Amylopectin hydrolysis, periplasmatic
   Amylopectin, 900 repeat units + 299 H2O → 300 maltotriose  (periplasm)

5. amylose hydrolysis by alpha-1,4-amylase, periplasmatic
   amylose (n=300 repeat units, alpha-1,4-glc) + 199 H2O → 100 D-glucose + 100 Maltose  (periplasm)

6. 1,4-beta-D-Glucan glucohydrolase
   Celloheptaose + H2O ⇌ Cellohexaose + D-glucose  (cytosol)
   Genes: HMPREF1070_RS23860 or WP_004324111.1 or WP_004324110.1

7. 1,4-beta-D-Glucan glucohydrolase
   Cellohexaose + H2O ⇌ Cellopentaose + D-glucose  (cytosol)
   Genes: HMPREF1070_RS23860 or WP_004324111.1 or WP_004324110.1

8. 1,4-beta-D-Glucan glucohydrolase
   Cellopentaose + H2O ⇌ Cellotetraose + D-glucose  (cytosol)
   Genes: WP_004324110.1 or WP_004324111.1 or HMPREF1070_RS23860

9. 1,4-beta-D-Glucan glucohydrolase
   Cellotetraose + H2O ⇌ Cellotriose + D-glucose  (cytosol)
   Genes: HMPREF1070_RS23860 or WP_004324111.1 or WP_004324110.1

10. Cellotriose glucohydrolase
   Cellotriose + H2O ⇌ cellobiose + D-glucose  (cytosol)
   Genes: HMPREF1070_RS23860 or WP_004324111.1 or WP_004324110.1

11. 1,4-beta-D-Glucan glucohydrolase, EC 3.2.1.21
   cellobiose + H2O → 2 D-glucose  (cytosol)
   Genes: (HMPREF1070_RS22815 or HMPREF1070_RS16415 or HMPREF1070_RS24200 or HMPREF1070_RS24260 or HMPREF1070_RS25420 or WP_004324476.1 or WP_004321603.1 or WP_004321601.1 or HMPREF1070_RS03105 or HMPREF1070_RS03095 or HMPREF1070_RS25815 or WP_004324059.1 or HMPREF1070_RS21355 or WP_004324053.1 or HMPREF1070_RS24755 or HMPREF1070_RS15195 or HMPREF1070_RS25425 or WP_004323991.1 or HMPREF1070_RS24125 or WP_004325417.1 or WP_004323809.1 or HMPREF1070_RS06105 or HMPREF1070_RS24810 or WP_004327204.1 or WP_004323888.1 or HMPREF1070_RS01690 or WP_004323889.1 or HMPREF1070_RS17470 or HMPREF1070_RS18560) or (WP_004302614.1 or HMPREF1070_RS04665 or HMPREF1070_RS18800 or HMPREF1070_RS25315 or WP_032849063.1 or HMPREF1070_RS25305 or WP_004324850.1) or (WP_004324110.1 or WP_004324111.1 or HMPREF1070_RS23860)
   MetaNetX MNXR6106

12. D Glucose 1 phosphate D glucose 1 phosphate 6 phosphotransferase
   2 D-Glucose 1-phosphate + H+ ⇌ Alpha-D-Glucose 1,6-bisphosphate + D-glucose  (cytosol)
   Genes: Bovatus_RS06170 [WP_004300154.1] or WP_004307082.1
   MetaNetX MNXR93696

13. beta-glucosidase (methyl-alpha-D-glucoside), EC 3.2.1.21
   H2O + alpha-Methyl-D-glucoside ⇌ D-glucose + methanol  (cytosol)
   Genes: HMPREF1070_RS06105 or HMPREF1070_RS24125 or WP_004323991.1 or WP_004323809.1 or WP_004325417.1 or HMPREF1070_RS18560 or WP_004323889.1 or HMPREF1070_RS01690 or HMPREF1070_RS17470 or HMPREF1070_RS24810 or WP_004327204.1 or WP_004323888.1 or WP_004324476.1 or WP_004321603.1 or HMPREF1070_RS22815 or HMPREF1070_RS25420 or HMPREF1070_RS24260 or HMPREF1070_RS16415 or HMPREF1070_RS24200 or HMPREF1070_RS24755 or WP_004324053.1 or WP_004324059.1 or HMPREF1070_RS21355 or HMPREF1070_RS25425 or HMPREF1070_RS15195 or WP_004321601.1 or HMPREF1070_RS25815 or HMPREF1070_RS03105 or HMPREF1070_RS03095
   MetaNetX MNXR94312

14. beta-glucosidase, EC 3.2.1.21
   H2O + beta-Methylglucoside ⇌ D-glucose + methanol  (cytosol)
   Genes: WP_004325417.1 or WP_004323809.1 or HMPREF1070_RS24125 or WP_004323991.1 or HMPREF1070_RS06105 or WP_004327204.1 or WP_004323888.1 or HMPREF1070_RS24810 or WP_004323889.1 or HMPREF1070_RS17470 or HMPREF1070_RS01690 or HMPREF1070_RS18560 or HMPREF1070_RS25420 or HMPREF1070_RS24260 or HMPREF1070_RS24200 or HMPREF1070_RS16415 or HMPREF1070_RS22815 or WP_004321603.1 or WP_004324476.1 or HMPREF1070_RS25815 or HMPREF1070_RS03105 or HMPREF1070_RS03095 or WP_004321601.1 or HMPREF1070_RS25425 or HMPREF1070_RS15195 or HMPREF1070_RS24755 or WP_004324059.1 or WP_004324053.1 or HMPREF1070_RS21355
   MetaNetX MNXR94313

15. Maltose phosphorylase, EC 2.4.1.8
   Maltose + phosphate ⇌ beta D-Glucose 1-phosphate + D-glucose  (cytosol)
   Genes: WP_004306020.1
   MetaNetX MNXR93724

16. Sucrose:sucrose 1F-beta-D-fructosyltransferase
   2 Sucrose ⇌ 1F-beta-D-Fructosylsucrose + D-glucose  (cytosol)
   Genes: pncB [WP_004296833.1] or HMPREF1070_RS10090

17. Maltodextrin glucosidase (dextrin), EC 3.2.1.20
   Dextrin + 5 H2O → 6 D-glucose  (cytosol)
   MetaNetX MNXR94314

18. beta-fructofuranosidase, EC 3.2.1.26
   H2O + Sucrose 6-phosphate → D-Fructose + D-Glucose 6-phosphate  (cytosol)
   Genes: HMPREF1070_RS21445
   MetaNetX MNXR82862

19. alpha,alpha-trehalose-phosphate synthase (UDP-forming), EC 2.4.1.15
   D-Glucose 6-phosphate + UDPglucose → H+ + alpha,alpha-Trehalose 6-phosphate + UDP  (cytosol)
   Genes: HMPREF1070_RS07205
   MetaNetX MNXR69996

20. trehalose-phosphatase, EC 3.1.3.12
   H2O + alpha,alpha-Trehalose 6-phosphate → phosphate + Trehalose  (cytosol)
   Genes: HMPREF1070_RS07205
   MetaNetX MNXR5121

21. maltose trehalose isomerase, EC 5.4.99.16
   Trehalose ⇌ Maltose  (cytosol)
   Genes: HMPREF1070_RS09010 or HMPREF1070_RS09005 or WP_004326164.1
   MetaNetX MNXR3648

22. Amylomaltase (maltotriose), EC 2.4.1.25
   Maltose + maltotriose → D-glucose + Maltotetraose  (cytosol)
   Genes: HMPREF1070_RS08675
   MetaNetX MNXR94163

23. Amylomaltase (maltotetraose), EC 2.4.1.25
   Maltose + Maltotetraose → D-glucose + maltopentaose  (cytosol)
   Genes: HMPREF1070_RS08675
   MetaNetX MNXR94164

24. Amylomaltase (maltopentaose), EC 2.4.1.25
   Maltose + maltopentaose → D-glucose + Maltohexaose  (cytosol)
   Genes: HMPREF1070_RS08675
   MetaNetX MNXR94165

25. Amylomaltase (maltohexaose), EC 2.4.1.25
   Maltose + Maltohexaose → D-glucose + maltoheptaose  (cytosol)
   Genes: HMPREF1070_RS08675
   MetaNetX MNXR94166

26. Alpha-Glucosidase, EC 3.2.1.20
   H2O + Maltose → 2 D-glucose  (cytosol)
   Genes: (WP_004324565.1 or HMPREF1070_RS04730 or HMPREF1070_RS14755 or WP_004310216.1 or Bovatus_RS20040 [WP_004297315.1] or WP_004324530.1 or HMPREF1070_RS18790 or WP_004324759.1 or HMPREF1070_RS19345 or HMPREF1070_RS19400 or HMPREF1070_RS04715 or Bovatus_RS18585 [WP_004299757.1] or WP_004305323.1 or HMPREF1070_RS25825 or WP_004325317.1 or HMPREF1070_RS12160 or WP_004325772.1 or WP_004307215.1) or HMPREF1070_RS19365 or (HMPREF1070_RS18810 or WP_032849130.1 or WP_004324848.1)
   KEGG R00028; MetaNetX MNXR101350

27. maltose O-acetyltransferase, EC 2.3.1.79
   Acetyl-CoA + Maltose ⇌ Acetyl-maltose + CoA  (cytosol)
   Genes: HMPREF1070_RS19995 or WP_004324674.1
   MetaNetX MNXR3392

28. Alpha, Alpha-Trehalase, EC 3.2.1.28
   H2O + Trehalose → 2 D-glucose  (cytosol)
   Genes: Bovatus_RS21525 [WP_004320954.1]
   KEGG R06103; MetaNetX MNXR95163

29. glycogen phosphorylase
   Glycogen + phosphate → D-Glucose 1-phosphate  (cytosol)
   Genes: HMPREF1070_RS07710 or HMPREF1070_RS13620
   MetaNetX MNXR93939

30. 3 phospho D glyceroyl phosphate alpha D glucose 1 phosphate 6 phosphotransferase
   3-Phospho-D-glyceroyl phosphate + D-Glucose 1-phosphate → 3-Phospho-D-glycerate + Alpha-D-Glucose 1,6-bisphosphate  (cytosol)
   Genes: WP_004326383.1 or pfkA [WP_004297914.1] or HMPREF1070_RS00785 or WP_004307443.1 or HMPREF1070_RS07715 or HMPREF1070_RS22490

31. Glucose-1-phosphate cytidylyltransferase (EC 2.7.7.33)
   CTP + D-Glucose 1-phosphate + H+ ⇌ CDPglucose + Diphosphate  (cytosol)
   Genes: WP_004325379.1 or HMPREF1070_RS15410
   MetaNetX MNXR71287

32. Maltodextrin Glucosidase (Maltotriose), EC 3.2.1.20
   H2O + maltotriose → D-glucose + Maltose  (cytosol)
   MetaNetX MNXR101619

33. pullulane hydrolysis by alpha-1,6 pullulanase and alpha-amylase, periplasmatic
   399 H2O + pullulan (n=1200 repeat units, alpha-1,4 and alph-1,6 bounds) → 400 maltotriose  (periplasm)

Genes: HMPREF1070_RS23860, WP_004324111.1, WP_004324110.1, HMPREF1070_RS08675, HMPREF1070_RS22815, HMPREF1070_RS16415, HMPREF1070_RS24200, HMPREF1070_RS24260, HMPREF1070_RS25420, WP_004324476.1, WP_004321603.1, WP_004321601.1, HMPREF1070_RS03105, HMPREF1070_RS03095, HMPREF1070_RS25815, WP_004324059.1, HMPREF1070_RS21355, WP_004324053.1, HMPREF1070_RS24755, HMPREF1070_RS15195, HMPREF1070_RS25425, WP_004323991.1, HMPREF1070_RS24125, WP_004325417.1, WP_004323809.1, HMPREF1070_RS06105, HMPREF1070_RS24810, WP_004327204.1, WP_004323888.1, HMPREF1070_RS01690, WP_004323889.1, HMPREF1070_RS17470, HMPREF1070_RS18560, WP_004302614.1, HMPREF1070_RS04665, HMPREF1070_RS18800, HMPREF1070_RS25315, WP_032849063.1, HMPREF1070_RS25305, WP_004324850.1, HMPREF1070_RS21445, WP_004326383.1, pfkA, HMPREF1070_RS00785, WP_004307443.1, HMPREF1070_RS07715, HMPREF1070_RS22490, WP_004325379.1, HMPREF1070_RS15410, Bovatus_RS06170, WP_004307082.1, HMPREF1070_RS07710, HMPREF1070_RS13620, WP_004324565.1, HMPREF1070_RS04730, HMPREF1070_RS14755, WP_004310216.1, Bovatus_RS20040, WP_004324530.1, HMPREF1070_RS18790, WP_004324759.1, HMPREF1070_RS19345, HMPREF1070_RS19400, HMPREF1070_RS04715, Bovatus_RS18585, WP_004305323.1, HMPREF1070_RS25825, WP_004325317.1, HMPREF1070_RS12160, WP_004325772.1, WP_004307215.1, HMPREF1070_RS19365, HMPREF1070_RS18810, WP_032849130.1, WP_004324848.1, HMPREF1070_RS19995, WP_004324674.1, WP_004306020.1, HMPREF1070_RS09010, HMPREF1070_RS09005, WP_004326164.1, pncB, HMPREF1070_RS10090, HMPREF1070_RS07205, Bovatus_RS21525

Subsystem: Starch and sucrose metabolism